One subsystem of AGORA2 Coprobacillus sp 3 3 56FAA, a genome-scale metabolic model of Coprobacillus sp 3 3 56FAA, version 2.01: 9 reactions and 11 genes.

- H2O + Lactose 6-phosphate ⇌ 6-Phospho-D-galactose + D-glucose in the cytosol. 6-phospho-beta-galactosidase (EC 3.2.1.85), no gene assigned.
- 6-Phospho-D-galactose ⇌ D-Tagatose 6-phosphate in the cytosol. galactose-6-phosphate isomerase (EC 5.3.1.26), no gene assigned.
- H2O + Lactose → D-Galactose + D-glucose in the cytosol. b-galactosidase (EC 3.2.1.23), encoded by HMPREF1021_RS19205 or HMPREF1021_RS07330 or HMPREF1021_RS05270 or HMPREF1021_RS16790 or HMPREF1021_RS05140.
- ATP + D-Galactose → ADP + D-galactopyranose 1-phosphate + H+ in the cytosol. Galactokinase (EC 2.7.1.6), encoded by HMPREF1021_RS05240.
- D-galactopyranose 1-phosphate + H+ + UTP ⇌ Diphosphate + UDP-D-galactose(2-) in the cytosol. Galactose-1-Phosphate Uridylyltransferase (EC 2.7.7.10, 2.7.7.64), encoded by HMPREF1021_RS05230.
- UDPglucose ⇌ UDP-D-galactose(2-) in the cytosol. UDPglucose 4-Epimerase (EC 5.1.3.2), encoded by HMPREF1021_RS05610 or HMPREF1021_RS05225 or HMPREF1021_RS19660.
- D-galactopyranose 1-phosphate + UDPglucose ⇌ D-Glucose 1-phosphate + UDP-D-galactose(2-) in the cytosol. UDPglucose-Hexose-1-Phosphate Uridylyltransferase (EC 2.7.7.12), no gene assigned.
- D-Glucose 1-phosphate + H+ + UTP ⇌ Diphosphate + UDPglucose in the cytosol. UTP-Glucose-1-Phosphate Uridylyltransferase (EC 2.7.7.9), encoded by HMPREF1021_RS15735.
- D-Tagatose 1,6-biphosphate ⇌ Dihydroxyacetone phosphate + Glyceraldehyde 3-phosphate in the cytosol. Tagatose-bisphosphate aldolase (EC 4.1.2.40), no gene assigned.

Subsystem: Galactose metabolism